One subsystem of Gut microbiome atlas model msp_0789, a genome-scale metabolic model of Prevotella sp. CAG:1185 (metagenomic species pangenome msp_0789): 13 reactions.
The model file names no subsystems; reactions are grouped by the subsystem or pathway that their identifiers have in BiGG, VMH, KEGG or MetaCyc, so a group may be only a fragment of its pathway.

1. 2-Acetolactate pyruvate-lyase (carboxylating), EC 2.2.1.6, 4.1.3.18
   2 Pyruvate + H+ → CO2 + ALCTT  (cytosol)

2. 2,3-Dihydroxy-3-methylbutanoate:NADP+ oxidoreductase (isomerizing), EC 1.1.1.86
   NADPH + H+ + ALCTT → NADP + 2,3-Dihydroxy-isovalerate  (cytosol)

3. 2,3-Dihydroxy-3-methylbutanoate hydro-lyase, EC 4.2.1.9
   2,3-Dihydroxy-isovalerate → H2O + 3-Methyl-2-oxobutanoate  (cytosol)

4. 5,10-Methylenetetrahydrofolate:3-methyl-2-oxobutanoate, EC 2.1.2.11
   H2O + 3-Methyl-2-oxobutanoate + 5-10-Methylenetetrahydrofolate ⇌ Tetrahydrofolate + 2-Dehydropantoate  (cytosol)

5. ATP:pantothenate 4'-phosphotransferase, EC 2.7.1.33, 2.7.1.34
   ATP + Pantetheine → ADP + Phosphopantetheine  (cytosol)

6. ATP:pantetheine-4'-phosphate adenylyltransferase, EC 2.7.7.3
   ATP + Phosphopantetheine ⇌ PPi + Dephospho-CoA  (cytosol)

7. ATP:dephospho-CoA 3'-phosphotransferase, EC 2.7.1.24
   ATP + Dephospho-CoA → ADP + CoA  (cytosol)

8. Dephospho-CoA nucleotidohydrolase, EC 3.6.1.9
   H2O + Dephospho-CoA → AMP + Phosphopantetheine  (cytosol)

9. ATP:pantothenate 4'-phosphotransferase, EC 2.7.1.33
   ATP + N-Pantothenoylcysteine ⇌ ADP + (R)-4'-Phosphopantothenoyl-L-cysteine  (cytosol)

10. N-[(R)-4'-Phosphopantothenoyl]-L-cysteine carboxy-lyase, EC 4.1.1.36
   H+ + (R)-4'-Phosphopantothenoyl-L-cysteine → CO2 + Phosphopantetheine  (cytosol)

11. CoA:apo-[acyl-carrier-protein] pantetheinephosphotransferase, EC 2.7.8.7
   CoA + apo-ACP → Adenosine 3-5-bisphosphate + ACP  (cytosol)

12. ATP:pantothenate 4'-phosphotransferase, EC 2.7.1.33
   ATP + PAN → ADP + 4-phosphopantothenate  (cytosol)

13. phosphopantothenate-cysteine ligase, EC 6.3.2.5
   CTP + L-Cysteine + 4-phosphopantothenate → PPi + CMP + (R)-4'-Phosphopantothenoyl-L-cysteine  (cytosol)

Subsystem: Pantothenate and CoA biosynthesis